One subsystem of 103817.8 (emmamglass/ProbioticsAndWomensHealth), a genome-scale metabolic model of Janibacter terrae: 15 reactions and 12 genes.
The model file names no subsystems; reactions are grouped by the subsystem or pathway that their identifiers have in BiGG, VMH, KEGG or MetaCyc, so a group may be only a fragment of its pathway.
Identifiers like jte:ASJ30_01605 are KEGG genes, often of other species, which seem to stand in for this genome's matching genes.

reaction | equation | compartment | EC | gene rule | PMID
2-C-methyl-D-erythritol 2,4-cyclodiphosphate synthase | CMP + 2-C-methyl-D-erythritol2-4-cyclodiphosphate → 2-phospho-4--cytidine5-diphospho-2-C-methyl-D-erythritol | cytosol | 4.6.1.12 | jte:ASJ30_01605 | -
Cdp-Me Kinase | 4--cytidine5-diphospho-2-C-methyl-D-erythritol + ATP ⇌ ADP + H+ + 2-phospho-4--cytidine5-diphospho-2-C-methyl-D-erythritol | cytosol | 2.7.1.148 | jte:ASJ30_12360 | -
1-Deoxy-D-xylulose-5-phosphate isomeroreductase | 2-C-methyl-D-erythritol4-phosphate + NADP ⇌ 1-deoxy-D-xylulose5-phosphate + NADPH + H+ | cytosol | 1.1.1.267 | jte:ASJ30_05200 | -
(E)-4-hydroxy-3-methylbut-2-en-1-yl-diphosphate:oxidized ferredoxin | 2 H+ + 2-C-methyl-D-erythritol2-4-cyclodiphosphate + 2 Reducedferredoxin ⇌ H2O + 1-Hydroxy-2-methyl-2-butenyl 4-diphosphate + 2 Oxidizedferredoxin | cytosol | 1.17.7.1 | jte:ASJ30_05210 | -
(E)-4-hydroxy-3-methylbut-2-en-1-yl diphosphate reductase | 1-Hydroxy-2-methyl-2-butenyl 4-diphosphate + NADH + H+ → DMAPP + H2O + NAD | cytosol | 1.17.1.2 | jte:ASJ30_03090 or mtho:MOTHE_c13140 | -
(2E,6E)-farnesyl diphosphate synthetase | Isopentenyldiphosphate + DMAPP → PPi + H+ + Geranyldiphosphate | cytosol | 2.5.1.1 | jte:ASJ30_06730 or jte:ASJ30_09940 | -
Z-farnesyl diphosphate synthase | Isopentenyldiphosphate + Geranyldiphosphate → (2Z,6E)-Farnesyl diphosphate + PPi + H+ | cytosol | 2.5.1.68 | jte:ASJ30_12110 | -
(2E,6E)-farnesyl diphosphate synthase | Isopentenyldiphosphate + Geranyldiphosphate → PPi + H+ + Farnesyldiphosphate | cytosol | 2.5.1.10 | jte:ASJ30_06730 or jte:ASJ30_09940 | -
Heppp Synthase | 4 Isopentenyldiphosphate + Farnesyldiphosphate → all-trans-Heptaprenyl diphosphate + 4 PPi + 4 H+ | cytosol | 2.5.1.30 | jte:ASJ30_02375 | -
Trans,Trans-Farnesyl-Diphosphate:Isopentenyl-Diphosphate Farnesyltranstransferase | Isopentenyldiphosphate + Farnesyldiphosphate → PPi + H+ + Geranylgeranyl diphosphate | cytosol | 2.5.1.29 | jte:ASJ30_06730 or jte:ASJ30_09940 | -
Isopentenylpyrophosphate Isomerase | Isopentenyldiphosphate ⇌ DMAPP | cytosol | 5.3.3.2 | jte:ASJ30_09935 | -
(E)-4-hydroxy-3-methylbut-2-en-1-yl diphosphate reductase | NADPH + H+ + 1-Hydroxy-2-methyl-2-butenyl 4-diphosphate → H2O + NADP + Isopentenyldiphosphate | cytosol | 1.17.1.2 | jte:ASJ30_03090 or mtho:MOTHE_c13140 | -
Di-Trans,Poly-Cis-Decaprenyl-Diphosphate:Isopentenyl-Diphosphate | trans,trans,cis-Geranylgeranyl diphosphate + 7 Isopentenyldiphosphate → Bactoprenyl diphosphate + 7 PPi + 7 H+ | cytosol | 2.5.1.31 | jte:ASJ30_09525 | -
Isopentenyl Phosphate Kinase | ATP + H+ + Isopentenyl phosphate ⇌ ADP + Isopentenyldiphosphate | cytosol | 2.7.4.-, 2.7.4.26 | - | -
(R)-Mevalonate:NAD+ oxidoreductase (CoA-acetylating) | Mevalonic acid + 2 NAD + CoA ⇌ 2 NADH + 2 H+ + HMG-CoA | cytosol | 1.1.1.88 | - | -

Genes: jte:ASJ30_01605, jte:ASJ30_12110, jte:ASJ30_05200, jte:ASJ30_12360, jte:ASJ30_03090, mtho:MOTHE_c13140, jte:ASJ30_02375, jte:ASJ30_09525, jte:ASJ30_06730, jte:ASJ30_09940, jte:ASJ30_05210, jte:ASJ30_09935

Subsystem: Terpenoid backbone biosynthesis